One subsystem of KBase model GCF_000196135.1, a genome-scale metabolic model of Wolinella succinogenes DSM 1740: 8 reactions and 8 genes.
The model file names no subsystems; reactions are grouped by the subsystem or pathway that their identifiers have in BiGG, VMH, KEGG or MetaCyc, so a group may be only a fragment of its pathway.

1. (S)-malate:NAD+ oxidoreductase, EC 1.1.1.299, 1.1.1.37
   NAD + L-Malate ⇌ NADH + Oxaloacetate + H+  (cytosol)
   Genes: WS_RS05110
   KEGG R00342

2. acetyl-CoA:oxaloacetate C-acetyltransferase (thioester-hydrolysing), EC 2.3.3.1, 2.3.3.16, 2.3.3.3
   H2O + Acetyl-CoA + Oxaloacetate → CoA + H+ + Citrate  (cytosol)
   Genes: WS_RS06935
   KEGG R00351

3. citrate hydro-lyase (cis-aconitate-forming), EC 4.2.1.3, 4.2.1.4
   Citrate ⇌ H2O + cis-Aconitate  (cytosol)
   Genes: WS_RS05680
   KEGG R01325

4. isocitrate hydro-lyase (cis-aconitate-forming), EC 4.2.1.3
   Isocitrate ⇌ H2O + cis-Aconitate  (cytosol)
   Genes: WS_RS05680
   KEGG R01900

5. Succinate:CoA ligase (ADP-forming), EC 6.2.1.5
   ATP + CoA + Succinate ⇌ ADP + Phosphate + Succinyl-CoA  (cytosol)
   Genes: WS_RS05115 and WS_RS05120
   KEGG R00405

6. (S)-malate hydro-lyase (fumarate-forming), EC 4.2.1.2
   L-Malate ⇌ H2O + Fumarate  (cytosol)
   Genes: WS_RS08315 and WS_RS08310
   KEGG R01082

7. Isocitrate:NADP+ oxidoreductase (decarboxylating), EC 1.1.1.42
   NADP + Isocitrate ⇌ NADPH + H+ + Oxalosuccinate  (cytosol)
   Genes: WS_RS06940
   KEGG R01899

8. oxalosuccinate carboxy-lyase (2-oxoglutarate-forming), EC 1.1.1.42, 4.1.1.-
   H+ + Oxalosuccinate → CO2 + 2-Oxoglutarate  (cytosol)
   Genes: WS_RS06940
   KEGG R00268

Subsystem: Citrate cycle (TCA cycle)